bin.3.orig (franciscozorrilla/metaGEM): Cell Envelope Biosynthesis
Organism: an organism or community that the file does not name
20 reactions and 9 genes.
The model file names no subsystems; reactions are grouped by the subsystem or pathway that their identifiers have in BiGG, VMH, KEGG or MetaCyc, so a group may be only a fragment of its pathway.

1. Fatty-acid-CoA ligase (tetradecenoate transport via vectoral Co-A coupling) (FACOAL141t2pp)
   ATP [cytosol] + CoA [cytosol] + H+ [periplasm] + Tetradecenoate (n-C14:1) [periplasm] → AMP [cytosol] + H+ [cytosol] + Diphosphate [cytosol] + Tetradecenoyl-CoA (n-C14:1CoA) [cytosol]

2. Fatty-acid-CoA thioesterase (tetradecenoate) (FACOAE141)
   H2O + Tetradecenoyl-CoA (n-C14:1CoA) → CoA + H+ + Tetradecenoate (n-C14:1)  (cytosol)

3. Glucosamine-1-phosphate N-acetyltransferase (G1PACT), EC 2.3.1.157
   Acetyl-CoA + D-Glucosamine 1-phosphate → N-Acetyl-D-glucosamine 1-phosphate + CoA + H+  (cytosol)

4. UDP-N-acetylglucosamine diphosphorylase (UAGDP), EC 2.7.7.23
   N-Acetyl-D-glucosamine 1-phosphate + H+ + UTP → Diphosphate + UDP-N-acetyl-D-glucosamine  (cytosol)

5. UDP-N-acetylglucosamine 1-carboxyvinyltransferase (UAGCVT), EC 2.5.1.7
   Phosphoenolpyruvate + UDP-N-acetyl-D-glucosamine → Phosphate + UDP-N-acetyl-3-O-(1-carboxyvinyl)-D-glucosamine  (cytosol)
   Genes: NODE_573_length_4832_cov_3_283441 or NODE_682_length_4362_cov_2_913861

6. UDP-N-acetylenolpyruvoylglucosamine reductase (UAPGR), EC 1.3.1.98
   H+ + NADPH + UDP-N-acetyl-3-O-(1-carboxyvinyl)-D-glucosamine → NADP+ + UDP-N-acetylmuramate  (cytosol)

7. UDP-N-acetylmuramoyl-L-alanine synthetase (UAMAS), EC 6.3.2.8
   L-Alanine + ATP + UDP-N-acetylmuramate → ADP + H+ + Phosphate + UDP-N-acetylmuramoyl-L-alanine  (cytosol)
   Genes: NODE_1199_length_3032_cov_3_345986

8. UDP-N-acetylmuramoyl-L-alanyl-D-glutamate synthetase (UAMAGS), EC 6.3.2.9
   ATP + D-Glutamate + UDP-N-acetylmuramoyl-L-alanine → ADP + H+ + Phosphate + UDP-N-acetylmuramoyl-L-alanyl-D-glutamate  (cytosol)
   Genes: NODE_96_length_13596_cov_3_117126

9. UDP-N-acetylmuramoyl-L-alanyl-D-glutamyl-meso-2,6-diaminopimelate synthetase (UAAGDS), EC 6.3.2.13
   Meso-2,6-Diaminoheptanedioate + ATP + UDP-N-acetylmuramoyl-L-alanyl-D-glutamate → ADP + H+ + Phosphate + UDP-N-acetylmuramoyl-L-alanyl-D-gamma-glutamyl-meso-2,6-diaminopimelate  (cytosol)
   Genes: NODE_158_length_10148_cov_3_337263

10. UDP-N-acetylmuramoyl-L-alanyl-D-glutamyl-meso-2,6-diaminopimeloyl-D-alanyl-D-alanine synthetase (UGMDDS), EC 6.3.2.10
   D-Alanyl-D-alanine + ATP + UDP-N-acetylmuramoyl-L-alanyl-D-gamma-glutamyl-meso-2,6-diaminopimelate → ADP + H+ + Phosphate + UDP-N-acetylmuramoyl-L-alanyl-D-glutamyl-meso-2,6-diaminopimeloyl-D-alanyl-D-alanine  (cytosol)
   Genes: NODE_144_length_10650_cov_3_232751

11. Phospho-N-acetylmuramoyl-pentapeptide-transferase (meso-2,6-diaminopimelate) (PAPPT3), EC 2.7.8.13
   Undecaprenyl phosphate + UDP-N-acetylmuramoyl-L-alanyl-D-glutamyl-meso-2,6-diaminopimeloyl-D-alanyl-D-alanine → Undecaprenyl-diphospho-N-acetylmuramoyl-L-alanyl-D-glutamyl-meso-2,6-diaminopimeloyl-D-alanyl-D-alanine + UMP  (cytosol)

12. UDP-N-acetylglucosamine-N-acetylmuramyl-(pentapeptide)pyrophosphoryl-undecaprenol N-acetylglucosamine transferase (UAGPT3), EC 2.4.1.227
   UDP-N-acetyl-D-glucosamine + Undecaprenyl-diphospho-N-acetylmuramoyl-L-alanyl-D-glutamyl-meso-2,6-diaminopimeloyl-D-alanyl-D-alanine → H+ + Undecaprenyl-diphospho-N-acetylmuramoyl-(N-acetylglucosamine)-L-ala-D-glu-meso-2,6-diaminopimeloyl-D-ala-D-ala + UDP  (cytosol)

13. PBP substrate translocator (UAAGMDt)
   Undecaprenyl-diphospho-N-acetylmuramoyl-(N-acetylglucosamine)-L-ala-D-glu-meso-2,6-diaminopimeloyl-D-ala-D-ala [cytosol] ⇌ Undecaprenyl-diphospho-N-acetylmuramoyl-(N-acetylglucosamine)-L-ala-D-glu-meso-2,6-diaminopimeloyl-D-ala-D-ala [extracellular space]

14. Glutamine-fructose-6-phosphate transaminase (GF6PTA), EC 2.6.1.16
   D-Fructose 6-phosphate + L-Glutamine → D-Glucosamine 6-phosphate + L-Glutamate  (cytosol)
   Genes: NODE_81_length_14743_cov_3_053241

15. Phosphoglucosamine mutase (PGAMT), EC 5.4.2.10
   D-Glucosamine 1-phosphate ⇌ D-Glucosamine 6-phosphate  (cytosol)
   Genes: NODE_149_length_10537_cov_3_399733

16. Glutamate racemase (GLUR), EC 5.1.1.3
   D-Glutamate ⇌ L-Glutamate  (cytosol)

17. Myo-inositol 1-phosphatase (MI1PP), EC 3.1.3.25
   H2O + 1D-myo-Inositol 1-phosphate → Myo-Inositol + Phosphate  (cytosol)
   Genes: NODE_290_length_7246_cov_3_175914

18. Undecaprenyl-diphosphatase (UDCPDP)
   H2O + Undecaprenyl diphosphate → H+ + Phosphate + Undecaprenyl phosphate  (cytosol)

19. Undecaprenyl phosphate transport (external to cytoplasm) (UDCPPtexi)
   Undecaprenyl phosphate [extracellular space] → Undecaprenyl phosphate [cytosol]

20. D-alanine-D-alanine ligase (reversible) (ALAALAr), EC 6.3.2.4
   2 D-Alanine + ATP ⇌ ADP + D-Alanyl-D-alanine + H+ + Phosphate  (cytosol)

Genes: NODE_81_length_14743_cov_3_053241, NODE_290_length_7246_cov_3_175914, NODE_149_length_10537_cov_3_399733, NODE_158_length_10148_cov_3_337263, NODE_573_length_4832_cov_3_283441, NODE_682_length_4362_cov_2_913861, NODE_96_length_13596_cov_3_117126, NODE_1199_length_3032_cov_3_345986, NODE_144_length_10650_cov_3_232751